A KEGG organism pathway
Organism: Candidatus Tenderia electrophaga (Prokaryotes > Bacteria > other Gammaproteobacteria > Tenderia)
The steps and any description are KEGG's general ones. This genome's genes are matched to them by orthology.

[Reaction sequence 1]
1. IMP => Xanthosine 5'-phosphate. IMP + NAD+ + H2O <=> Xanthosine 5'-phosphate + NADH + H+ (R01130, EC 1.1.1.205). Catalysed by IMP dehydrogenase: Tel_10935.
2. Xanthosine 5'-phosphate => GMP. ATP + Xanthosine 5'-phosphate + Ammonia <=> AMP + Diphosphate + GMP (R01230, EC 6.3.5.2). Catalysed by GMP synthase (glutamine-hydrolysing): guaA (Tel_10930). Alternatively: ATP + Xanthosine 5'-phosphate + L-Glutamine + H2O <=> AMP + Diphosphate + GMP + L-Glutamate (R01231, EC 6.3.5.2). Catalysed by GMP synthase (glutamine-hydrolysing): guaA.
3. GMP <=> GDP. ATP + GMP <=> ADP + GDP (R00332, EC 2.7.4.8). Catalysed by guanylate kinase: gmk (Tel_00255).
4. GDP <=> GTP. ATP + GDP <=> ADP + GTP (R00330, EC 2.7.4.6). Catalysed by nucleoside-diphosphate kinase: Tel_11030.

[Reaction sequence 2]
1. UMP <=> UDP. ATP + UMP <=> ADP + UDP (R00158, EC 2.7.4.22). Catalysed by uridylate kinase: Tel_08035.
2. UDP <=> UTP. ATP + UDP <=> ADP + UTP (R00156, EC 2.7.4.6). Catalysed by nucleoside-diphosphate kinase: Tel_11030.
3. UTP => CTP. ATP + UTP + Ammonia <=> ADP + Orthophosphate + CTP (R00571, EC 6.3.4.2). Catalysed by CTP synthase: pyrG (Tel_08140). Alternatively: ATP + UTP + L-Glutamine + H2O <=> ADP + Orthophosphate + CTP + L-Glutamate (R00573, EC 6.3.4.2). Catalysed by CTP synthase: pyrG.
4. CTP <=> CDP. ATP + CDP <=> ADP + CTP (R00570, EC 2.7.4.6). Catalysed by nucleoside-diphosphate kinase: Tel_11030.

[Reaction sequence 3]
1. IMP => N6-(1,2-Dicarboxyethyl)-AMP. GTP + IMP + L-Aspartate <=> GDP + Orthophosphate + N6-(1,2-Dicarboxyethyl)-AMP (R01135, EC 6.3.4.4). Catalysed by adenylosuccinate synthase: Tel_06695.
2. N6-(1,2-Dicarboxyethyl)-AMP => AMP. N6-(1,2-Dicarboxyethyl)-AMP <=> Fumarate + AMP (R01083, EC 4.3.2.2). Catalysed by adenylosuccinate lyase: Tel_10200.
3. AMP <=> ADP. ATP + AMP <=> 2 ADP (R00127, EC 2.7.4.3). Catalysed by adenylate kinase: Tel_02235.
4. ADP <=> ATP. ATP + NDP <=> ADP + Nucleoside triphosphate (R00331, EC 2.7.4.6). Catalysed by nucleoside-diphosphate kinase: Tel_11030.

[Reaction sequence 4]
1. ADP => dADP. dADP + Thioredoxin disulfide + H2O <=> Thioredoxin + ADP (R02017, EC 1.17.4.1). Catalysed by ribonucleoside-diphosphate reductase alpha chain: Tel_15985.
2. dADP <=> dATP. ATP + dADP <=> ADP + dATP (R01137, EC 2.7.4.6). Catalysed by nucleoside-diphosphate kinase: Tel_11030.
3. New starting compound: GDP => dGDP. dGDP + Thioredoxin disulfide + H2O <=> GDP + Thioredoxin (R02019, EC 1.17.4.1). Catalysed by ribonucleoside-diphosphate reductase alpha chain: Tel_15985.
4. dGDP <=> dGTP. ATP + dGDP <=> ADP + dGTP (R01857, EC 2.7.4.6). Catalysed by nucleoside-diphosphate kinase: Tel_11030.
5. New starting compound: CDP => dCDP. dCDP + Thioredoxin disulfide + H2O <=> Thioredoxin + CDP (R02024, EC 1.17.4.1). Catalysed by ribonucleoside-diphosphate reductase alpha chain: Tel_15985.
6. dCDP <=> dCTP. ATP + dCDP <=> ADP + dCTP (R02326, EC 2.7.4.6). Catalysed by nucleoside-diphosphate kinase: Tel_11030.
7. New starting compound: UDP <=> dUDP. dUDP + Thioredoxin disulfide + H2O <=> Thioredoxin + UDP (R02018, EC 1.17.4.1). Catalysed by ribonucleoside-diphosphate reductase alpha chain: Tel_15985.
8. dUDP <=> dUTP. ATP + dUDP <=> ADP + dUTP (R02331, EC 2.7.4.6). Catalysed by nucleoside-diphosphate kinase: Tel_11030.

[Reaction sequence 5]
1. UDP <=> dUDP. Reaction R02018 (Tel_15985), as in step 7 of reaction sequence 4.
2. dUDP <=> dUTP. Reaction R02331 (Tel_11030), as in step 8 of reaction sequence 4.
3. dUTP => dUMP. dUTP + H2O <=> dUMP + Diphosphate (R02100, EC 3.6.1.23). Catalysed by dUTP diphosphatase: Tel_03845.
4. dUMP => dTMP. dUMP + 5,10-Methylenetetrahydrofolate <=> Dihydrofolate + dTMP (R02101, EC 2.1.1.45). Catalysed by thymidylate synthase: Tel_14355.
5. dTMP => dTDP. ATP + dTMP <=> ADP + dTDP (R02094, EC 2.7.4.9). Catalysed by dTMP kinase: Tel_09435.
6. dTDP <=> dTTP. ATP + dTDP <=> ADP + dTTP (R02093, EC 2.7.4.6). Catalysed by nucleoside-diphosphate kinase: Tel_11030.

[Reaction sequence 6 (genes listed for only part of it)]
1. AMP => IMP. Reaction R00181. No gene is listed for this step.
2. IMP => Inosine. IMP + H2O <=> Inosine + Orthophosphate (R01126, EC 3.1.3.5, 3.1.3.-). Catalysed by 5'/3'-nucleotidase: Tel_06340; GMP/IMP 5'-nucleotidase: Tel_03225.
3. From the substrate of step 1: AMP => Adenosine. AMP + H2O <=> Adenosine + Orthophosphate (R00183, EC 3.1.3.5). Catalysed by 5'/3'-nucleotidase: Tel_06340.
4. Adenosine => Inosine. Adenosine + H2O <=> Inosine + Ammonia (R01560, EC 3.5.4.4). Catalysed by purine-nucleoside/S-methyl-5'-thioadenosine phosphorylase / adenosine deaminase: Tel_06645.
5. Inosine <=> Hypoxanthine. Inosine + Orthophosphate <=> Hypoxanthine + alpha-D-Ribose 1-phosphate (R01863, EC 2.4.2.1). Catalysed by purine-nucleoside/S-methyl-5'-thioadenosine phosphorylase / adenosine deaminase: Tel_06645; purine/pyrimidine-nucleoside phosphorylase: Tel_04605.
6. Hypoxanthine => Xanthine. Reaction R01768 or R01769. No gene is listed for this step.
7. Xanthine => Urate. Reaction R02103 or R02107. No gene is listed for this step.

[Reaction sequence 7 (genes listed for only part of it)]
1. GMP => Guanosine. GMP + H2O <=> Guanosine + Orthophosphate (R01227, EC 3.1.3.5, 3.1.3.-). Catalysed by 5'/3'-nucleotidase: Tel_06340; GMP/IMP 5'-nucleotidase: Tel_03225.
2. Guanosine <=> Guanine. Guanosine + Orthophosphate <=> Guanine + alpha-D-Ribose 1-phosphate (R02147, EC 2.4.2.1). Catalysed by purine-nucleoside/S-methyl-5'-thioadenosine phosphorylase / adenosine deaminase: Tel_06645; purine/pyrimidine-nucleoside phosphorylase: Tel_04605.
3. Guanine => Xanthine. Reaction R01676. No gene is listed for this step.
4. Xanthine => Urate. Reaction R02103 or R02107. No gene is listed for this step.

[Further reactions]
  AMP => Adenine. AMP + H2O <=> Adenine + D-Ribose 5-phosphate (R00182, EC 3.2.2.4). Catalysed by pyrimidine/purine-5'-nucleotide nucleosidase: Tel_05870.
  Hypoxanthine => IMP. IMP + Diphosphate <=> Hypoxanthine + 5-Phospho-alpha-D-ribose 1-diphosphate (R01132, EC 2.4.2.8). Catalysed by hypoxanthine phosphoribosyltransferase: Tel_08755.
  dGTP => Deoxyguanosine. dGTP + H2O <=> Deoxyguanosine + Triphosphate (R01856, EC 3.1.5.1). Catalysed by dGTPase: Tel_14155.
  dGMP => Deoxyguanosine. dGMP + H2O <=> Deoxyguanosine + Orthophosphate (R01968, EC 3.1.3.5). Catalysed by 5'/3'-nucleotidase: Tel_06340.
  Guanine => GMP. GMP + Diphosphate <=> Guanine + 5-Phospho-alpha-D-ribose 1-diphosphate (R01229, EC 2.4.2.8). Catalysed by hypoxanthine phosphoribosyltransferase: Tel_08755.
  dGMP <=> dGDP. ATP + dGMP <=> ADP + dGDP (R02090, EC 2.7.4.8). Catalysed by guanylate kinase: gmk.
  CMP => Cytosine. CMP + H2O <=> Cytosine + D-Ribose 5-phosphate (R00510, EC 3.2.2.10). Catalysed by pyrimidine/purine-5'-nucleotide nucleosidase: Tel_05870.
  Uracil => UMP. UMP + Diphosphate <=> Uracil + 5-Phospho-alpha-D-ribose 1-diphosphate (R00966, EC 2.4.2.9). Catalysed by pyrimidine operon attenuation protein / uracil phosphoribosyltransferase: Tel_01370.
  UMP => Uridine. UMP + H2O <=> Uridine + Orthophosphate (R00963, EC 3.1.3.5). Catalysed by 5'/3'-nucleotidase: Tel_06340.
  UMP => Uracil. UMP + H2O <=> Uracil + D-Ribose 5-phosphate (R12955, EC 3.2.2.10). Catalysed by pyrimidine/purine-5'-nucleotide nucleosidase: Tel_05870.
  Uridine <=> Uracil. Uridine + Orthophosphate <=> Uracil + alpha-D-Ribose 1-phosphate (R01876, EC 2.4.2.2). Catalysed by purine/pyrimidine-nucleoside phosphorylase: Tel_04605.
  CMP => Cytidine. CMP + H2O <=> Cytidine + Orthophosphate (R00511, EC 3.1.3.5). Catalysed by 5'/3'-nucleotidase: Tel_06340.
  CMP <=> CDP. ATP + CMP <=> ADP + CDP (R00512, EC 2.7.4.25). Catalysed by CMP/dCMP kinase: Tel_08500.
  Cytidine <=> Cytosine. Cytidine + Orthophosphate <=> Cytosine + alpha-D-Ribose 1-phosphate (R02296, EC 2.4.2.2). Catalysed by purine/pyrimidine-nucleoside phosphorylase: Tel_04605.
  dUMP => dUDP. ATP + dUMP <=> ADP + dUDP (R02098, EC 2.7.4.9). Catalysed by dTMP kinase: Tel_09435.
  dUMP => Deoxyuridine. dUMP + H2O <=> Deoxyuridine + Orthophosphate (R02102, EC 3.1.3.5). Catalysed by 5'/3'-nucleotidase: Tel_06340.
  dCMP => Deoxycytidine. dCMP + H2O <=> Deoxycytidine + Orthophosphate (R01664, EC 3.1.3.5). Catalysed by 5'/3'-nucleotidase: Tel_06340.
  dCMP <=> dCDP. ATP + dCMP <=> ADP + dCDP (R01665, EC 2.7.4.25). Catalysed by CMP/dCMP kinase: Tel_08500.
  dCTP => dUTP. dCTP + H2O <=> dUTP + Ammonia (R02325, EC 3.5.4.13). Catalysed by dCTP deaminase: dcd (Tel_04700).
  dTMP => Thymidine. dTMP + H2O <=> Thymidine + Orthophosphate (R01569, EC 3.1.3.5). Catalysed by 5'/3'-nucleotidase: Tel_06340.
  dTMP => Thymine. dTMP + H2O <=> Thymine + 2-Deoxy-D-ribose 1-phosphate (R12956, EC 3.2.2.10). Catalysed by pyrimidine/purine-5'-nucleotide nucleosidase: Tel_05870.
  Thymidine <=> Thymine. Thymidine + Orthophosphate <=> Thymine + 2-Deoxy-D-ribose 1-phosphate (R01570, EC 2.4.2.2, 2.4.2.4). Catalysed by thymidine phosphorylase: Tel_04865; purine/pyrimidine-nucleoside phosphorylase: Tel_04605.
  dTTP => dTMP. dTTP + H2O <=> dTMP + Diphosphate (R11323, EC 3.6.1.9, 3.6.1.-). Catalysed by nucleoside triphosphate diphosphatase: Tel_01945; nucleoside triphosphate pyrophosphatase: Tel_16190.
  Adenosine <=> AMP. ATP + Adenosine <=> ADP + AMP (R00185, EC 2.7.1.20). Catalysed by adenosine kinase: Tel_01895.
  Adenosine <=> Adenine. Adenosine + Orthophosphate <=> Adenine + alpha-D-Ribose 1-phosphate (R01561, EC 2.4.2.1). Catalysed by purine-nucleoside/S-methyl-5'-thioadenosine phosphorylase / adenosine deaminase: Tel_06645; purine/pyrimidine-nucleoside phosphorylase: Tel_04605.
  Xanthine => Xanthosine 5'-phosphate. Xanthosine 5'-phosphate + Diphosphate <=> Xanthine + 5-Phospho-alpha-D-ribose 1-diphosphate (R02142, EC 2.4.2.8). Catalysed by hypoxanthine phosphoribosyltransferase: Tel_08755.
  Xanthosine 5'-phosphate => Xanthosine. Xanthosine 5'-phosphate + H2O <=> Xanthosine + Orthophosphate (R02719, EC 3.1.3.5). Catalysed by 5'/3'-nucleotidase: Tel_06340.
  Xanthosine <=> Xanthine. Xanthosine + Orthophosphate <=> Xanthine + alpha-D-Ribose 1-phosphate (R02297, EC 2.4.2.1). Catalysed by purine/pyrimidine-nucleoside phosphorylase: Tel_04605.
  ATP => AMP. ATP + H2O <=> AMP + Diphosphate (R00087, EC 3.6.1.9). Catalysed by nucleoside triphosphate diphosphatase: Tel_01945.
  GTP => GMP. GTP + H2O <=> GMP + Diphosphate (R00426, EC 3.6.1.9). Catalysed by nucleoside triphosphate diphosphatase: Tel_01945.
  UTP => UMP. UTP + H2O <=> UMP + Diphosphate (R00662, EC 3.6.1.9, 3.6.1.-). Catalysed by nucleoside triphosphate diphosphatase: Tel_01945; nucleoside triphosphate pyrophosphatase: Tel_16190.
  CTP => CMP. CTP + H2O <=> CMP + Diphosphate (R00515, EC 3.6.1.9, 3.6.1.-). Catalysed by nucleoside triphosphate diphosphatase: Tel_01945; nucleoside triphosphate pyrophosphatase: Tel_16190.
  XTP => Xanthosine 5'-phosphate. XTP + H2O <=> Xanthosine 5'-phosphate + Diphosphate (R02720, EC 3.6.1.66). Catalysed by XTP/dITP diphosphohydrolase: Tel_00235.
  dIDP <=> dITP. ATP + dIDP <=> ADP + dITP (R03530, EC 2.7.4.6). Catalysed by nucleoside-diphosphate kinase: Tel_11030.
  dITP => 2'-Deoxyinosine 5'-phosphate. dITP + H2O <=> 2'-Deoxyinosine 5'-phosphate + Diphosphate (R03531, EC 3.6.1.66). Catalysed by XTP/dITP diphosphohydrolase: Tel_00235.
  2'-Deoxyinosine 5'-phosphate => Deoxyinosine. 2'-Deoxyinosine 5'-phosphate + H2O <=> Deoxyinosine + Orthophosphate (R12958, EC 3.1.3.5). Catalysed by 5'/3'-nucleotidase: Tel_06340.
  IDP <=> ITP. ATP + IDP <=> ADP + ITP (R00722, EC 2.7.4.6). Catalysed by nucleoside-diphosphate kinase: Tel_11030.
  dAMP <=> dADP. ATP + dAMP <=> ADP + dADP (R01547, EC 2.7.4.3). Catalysed by adenylate kinase: Tel_02235.
  dAMP => Deoxyadenosine. dAMP + H2O <=> Deoxyadenosine + Orthophosphate (R02088, EC 3.1.3.5). Catalysed by 5'/3'-nucleotidase: Tel_06340.

Name of this pathway: Nucleotide metabolism - Candidatus Tenderia electrophaga
KEGG pathway tee01232
Class: Pathway map

[Modules complete in this genome]
  Adenine ribonucleotide biosynthesis, IMP => ADP,ATP (M00049)
  Guanine ribonucleotide biosynthesis, IMP => GDP,GTP (M00050)
  Pyrimidine ribonucleotide biosynthesis, UMP => UDP/UTP,CDP/CTP (M00052)
